KBase model GCF_000021485.1: Pyruvate metabolism
Organism: Acidithiobacillus ferrooxidans ATCC 23270
7 reactions and 6 genes.
The model file names no subsystems; reactions are grouped by the subsystem or pathway that their identifiers have in BiGG, VMH, KEGG or MetaCyc, so a group may be only a fragment of its pathway.

- Phosphate + Oxaloacetate + H+ <=> H2O + CO2 + Phosphoenolpyruvate in the cytosol. phosphate:oxaloacetate carboxy-lyase (adding phosphate;phosphoenolpyruvate-forming) (EC 4.1.1.31), encoded by ppc.
- NADP + L-Malate => NADPH + CO2 + Pyruvate in the cytosol. (S)-Malate:NADP+ oxidoreductase(oxaloacetate-decarboxylating) (EC 1.1.1.40), encoded by AFE_RS03115.
- 2 Cytochrome c3+ + D-Lactate <=> Pyruvate + 2 H+ + 2 Cytochrome c2+ in the cytosol. (R)-Lactate:ferricytochrome-c 2-oxidoreductase (EC 1.1.2.4), encoded by AFE_RS14470.
- H2O + ATP + Pyruvate => Phosphate + AMP + Phosphoenolpyruvate + 3 H+ in the cytosol. ATP:pyruvate,water phosphotransferase (EC 2.7.9.2), encoded by ppsA.
- NAD + D-Lactate <=> NADH + Pyruvate + H+ in the cytosol. (R)-Lactate:NAD+ oxidoreductase (EC 1.1.1.28), encoded by AFE_RS14470.
- H2O + (R)-S-Lactoylglutathione => GSH + H+ + D-Lactate in the cytosol. (R)-S-Lactoylglutathione hydrolase (EC 3.1.2.6), encoded by gloB.
- (R)-S-Lactoylglutathione <=> GSH + 2-Oxopropanal in the cytosol. (R)-S-Lactoylglutathione methylglyoxal-lyase (isomerizing) (EC 4.4.1.5), encoded by gloA.